One subsystem of Gut microbiome atlas model msp_0047, a genome-scale metabolic model of [Eubacterium] sp. CAG:115 (metagenomic species pangenome msp_0047): 3 reactions.
The model file names no subsystems; reactions are grouped by the subsystem or pathway that their identifiers have in BiGG, VMH, KEGG or MetaCyc, so a group may be only a fragment of its pathway.

1. Selenomethionine methanethiol-lyase (deaminating), EC 4.4.1.11
   H2O + Selenomethionine <=> NH3 + 2-Oxobutyrate + Methaneselenol  (cytosol)

2. O-Succinyl-L-homoserine succinate-lyase (adding cysteine), EC 2.5.1.48
   Selenocysteine + O-Succinylhomoserine <=> Succinate + H+ + Selenocystathionine  (cytosol)

3. O-Phosphorylhomoserine succinate-lyase (adding cysteine), EC 2.5.1.48
   Selenocysteine + O-Phosphorylhomoserine <=> Phosphate + H+ + Selenocystathionine  (cytosol)

Subsystem: Selenocompound metabolism